One subsystem of Lactobacillus plantarum strain RI-011 (Tjmoutinho/Lactobacillus), a genome-scale metabolic model of Lactiplantibacillus plantarum: 8 reactions and 14 genes.
The model file names no subsystems; reactions are grouped by the subsystem or pathway that their identifiers have in BiGG, VMH, KEGG or MetaCyc, so a group may be only a fragment of its pathway.

reaction | equation | compartment | EC | gene rule | PMID
(S)-2-Methyl-3-oxopropanoyl-CoA:pyruvate carboxyltransferase | Pyruvate + D-methylmalonyl-CoA <=> Oxaloacetate + Propionyl-CoA | cytosol | 2.1.3.1 | 1590_._360_._peg_._1224 | -
Malonyl-CoA:pyruvate carboxytransferase | Pyruvate + Malonyl-CoA <=> Acetyl-CoA + Oxaloacetate | cytosol | 2.1.3.1 | 1590_._360_._peg_._1224 | -
propanoyl-CoA:formate C-propanoyltransferase | CoA + 2-Oxobutyrate <=> Formate + Propionyl-CoA | cytosol | 2.3.1.-, 2.3.1.54 | 1590_._360_._peg_._1703 or 1590_._360_._peg_._2258 | -
propanoyl-CoA:phosphate propanoyltransferase | Phosphate + Propionyl-CoA <=> CoA + Propionyl phosphate | cytosol | 2.3.1.-, 2.3.1.222, 2.3.1.8 | 1590_._360_._peg_._1604 | -
ATP:propanoate phosphotransferase | ATP + Propionate <=> ADP + Propionyl phosphate | cytosol | 2.7.2.1, 2.7.2.15 | 1590_._360_._peg_._1074 or 1590_._360_._peg_._2425 or 1590_._360_._peg_._3001 | -
3-oxopropanoate:NADP+ oxidoreductase (CoA-malonylating) | NADP + CoA + 3-Oxopropanoate <=> NADPH + H+ + Malonyl-CoA | cytosol | 1.2.1.-, 1.2.1.18, 1.2.1.75 | 1590_._360_._peg_._1724 | -
Propane-1,3-diol:NAD+ 1-oxidoreductase | NADH + H+ + Propanal <=> NAD + Optal | cytosol | 1.1.1.1, 1.1.1.202 | 1590_._360_._peg_._367 | -
2-Hydroxybutyrate:NAD+ oxidoreductase | NAD + 2-Hydroxybutyrate <=> NADH + H+ + 2-Oxobutyrate | cytosol | 1.1.1.27 | 1590_._360_._peg_._1114 or 1590_._360_._peg_._1257 or 1590_._360_._peg_._1838 or 1590_._360_._peg_._2694 or 1590_._360_._peg_._2850 | -

Subsystem: Propanoate metabolism